Bradyrhizobium japonicum USDA 110 (ModelSEED/ProjectNotebooks): Fatty Acid Degradation
Organism: Bradyrhizobium diazoefficiens USDA 110
5 reactions and 29 genes.
The model file names no subsystems; reactions are grouped by the subsystem or pathway that their identifiers have in BiGG, VMH, KEGG or MetaCyc, so a group may be only a fragment of its pathway.

1. Acetyl-CoA:acetyl-CoA C-acetyltransferase, EC 2.3.1.9
   2 Acetyl-CoA <=> CoA + Acetoacetyl-CoA  (cytosol)
   Genes: peg_7400 or peg_2427 or peg_1159 or peg_3949 or peg_6176 or peg_7819 or peg_7806 or peg_226 or peg_3724

2. (S)-3-Hydroxybutanoyl-CoA:NAD+ oxidoreductase, EC 1.1.1.211, 1.1.1.35
   NAD + (S)-3-Hydroxybutyryl-CoA <=> H+ + NADH + Acetoacetyl-CoA  (cytosol)
   Genes: peg_7821

3. (S)-3-Hydroxybutanoyl-CoA 3-epimerase, EC 5.1.2.3
   (S)-3-Hydroxybutyryl-CoA <=> (R)-3-Hydroxybutanoyl-CoA  (cytosol)
   Genes: peg_7821 or peg_1160 or peg_2428

4. (S)-3-Hydroxybutanoyl-CoA hydro-lyase, EC 4.2.1.-, 4.2.1.17, 4.2.1.55
   (S)-3-Hydroxybutyryl-CoA <=> H2O + Crotonyl-CoA  (cytosol)
   Genes: peg_143 or peg_7955 or peg_7901 or peg_2230 or peg_4369 or peg_552 or peg_7821 or peg_7844 or peg_2830 or peg_6036 or peg_6043 or peg_6081 or peg_2943 or peg_2655 or peg_2952 or peg_2946 or peg_2428

5. Butanoyl-CoA:oxygen 2-oxidoreductase, EC 1.3.3.6, 1.3.8.1, 1.3.99.-
   Butyryl-CoA + FAD <=> FADH2 + Crotonyl-CoA  (cytosol)
   Genes: peg_4419 or peg_6363

Genes: peg_7400, peg_2427, peg_1159, peg_3949, peg_6176, peg_7819, peg_7806, peg_226, peg_3724, peg_7821, peg_1160, peg_2428, peg_143, peg_7955, peg_7901, peg_2230, peg_4369, peg_552, peg_7844, peg_2830, peg_6036, peg_6043, peg_6081, peg_2943, peg_2655, peg_2952, peg_2946, peg_4419, peg_6363